Pathway: Biosynthesis of secondary metabolites - Coturnix japonica (Japanese quail) (part 1 of 3)
KEGG pathway cjo01110
Organism: Coturnix japonica (Japanese quail) (Eukaryotes > Animals > Birds > Galliformes)
Genes are placed on KEGG's reference pathway by orthology. The organism may not use every step.
Class: Pathway map

Heme biosynthesis, animals and fungi, glycine => heme (module M00868, complete in this genome)
(1) Glycine <=> 5-Aminolevulinate. Succinyl-CoA + Glycine <=> 5-Aminolevulinate + CoA + CO2 (R00830, EC 2.3.1.37). Catalysed by 5-aminolevulinate synthase: ALAS1 (107319619).
(2) 5-Aminolevulinate <=> Porphobilinogen. 2 5-Aminolevulinate <=> Porphobilinogen + 2 H2O (R00036, EC 4.2.1.24). Catalysed by porphobilinogen synthase: ALAD (107321593).
(3) Porphobilinogen <=> Hydroxymethylbilane. 4 Porphobilinogen + H2O <=> Hydroxymethylbilane + 4 Ammonia (R00084, EC 2.5.1.61). Catalysed by hydroxymethylbilane synthase: HMBS (107324114).
(4) Hydroxymethylbilane <=> Uroporphyrinogen III. Hydroxymethylbilane <=> Uroporphyrinogen III + H2O (R03165, EC 4.2.1.75). Catalysed by uroporphyrinogen-III synthase: UROS (107316248).
(5) Uroporphyrinogen III <=> Coproporphyrinogen III. Uroporphyrinogen III <=> Coproporphyrinogen III + 4 CO2 (R03197, EC 4.1.1.37). Catalysed by uroporphyrinogen decarboxylase: UROD (107317446).
(6) Coproporphyrinogen III <=> Protoporphyrinogen IX. Coproporphyrinogen III + Oxygen <=> Protoporphyrinogen IX + 2 CO2 + 2 H2O (R03220, EC 1.3.3.3). Catalysed by coproporphyrinogen III oxidase: CPOX (107320593).
(7) Protoporphyrinogen IX <=> Protoporphyrin. Protoporphyrinogen IX + 3 Oxygen <=> Protoporphyrin + 3 Hydrogen peroxide (R03222, EC 1.3.3.4). Catalysed by protoporphyrinogen/coproporphyrinogen III oxidase: PPOX (107307336).
(8) Protoporphyrin <=> Heme. Protoporphyrin + Fe2+ <=> Heme + 2 H+ (R00310, EC 4.98.1.1). Catalysed by protoporphyrin/coproporphyrin ferrochelatase: FECH (107305705).

C5 isoprenoid biosynthesis, mevalonate pathway (module M00095, complete in this genome)
(1) Acetyl-CoA <=> Acetoacetyl-CoA. 2 Acetyl-CoA <=> CoA + Acetoacetyl-CoA (R00238, EC 2.3.1.16, 2.3.1.9). Catalysed by acetyl-CoA C-acetyltransferase: ACAT1 (107308371), ACAT2 (107311511); acetyl-CoA acyltransferase 2: ACAA2 (107305710); acetyl-CoA acyltransferase: HADHB (107312380); acetyl-CoA acyltransferase 1: ACAA1 (107308790).
(2) Acetoacetyl-CoA + Acetyl-CoA <=> (S)-3-Hydroxy-3-methylglutaryl-CoA. (S)-3-Hydroxy-3-methylglutaryl-CoA + CoA <=> Acetyl-CoA + H2O + Acetoacetyl-CoA (R01978, EC 2.3.3.10). Catalysed by hydroxymethylglutaryl-CoA synthase: HMGCS1 (107305956), HMGCS2 (107317108).
(3) (S)-3-Hydroxy-3-methylglutaryl-CoA <=> (R)-Mevalonate. (R)-Mevalonate + CoA + 2 NADP+ <=> (S)-3-Hydroxy-3-methylglutaryl-CoA + 2 NADPH + 2 H+ (R02082, EC 1.1.1.34). Catalysed by hydroxymethylglutaryl-CoA reductase (NADPH): HMGCR (107306044).
(4) (R)-Mevalonate <=> (R)-5-Phosphomevalonate. ATP + (R)-Mevalonate <=> ADP + (R)-5-Phosphomevalonate (R02245, EC 2.7.1.36). Catalysed by mevalonate kinase: MVK (107321293).
(5) (R)-5-Phosphomevalonate <=> (R)-5-Diphosphomevalonate. ATP + (R)-5-Phosphomevalonate <=> ADP + (R)-5-Diphosphomevalonate (R03245, EC 2.7.4.2). Catalysed by phosphomevalonate kinase: PMVK (107324495).
(6) (R)-5-Diphosphomevalonate <=> Isopentenyl diphosphate. ATP + (R)-5-Diphosphomevalonate <=> ADP + Orthophosphate + Isopentenyl diphosphate + CO2 (R01121, EC 4.1.1.33). Catalysed by diphosphomevalonate decarboxylase: MVD (107319524).
(7) Isopentenyl diphosphate <=> Dimethylallyl diphosphate (R01123, EC 5.3.3.2). Catalysed by isopentenyl-diphosphate Delta-isomerase: IDI1 (107308912).

C10-C20 isoprenoid biosynthesis, non-plant eukaryotes (module M00367, complete in this genome)
(1) Dimethylallyl diphosphate + Isopentenyl diphosphate <=> Geranyl diphosphate. Dimethylallyl diphosphate + Isopentenyl diphosphate <=> Diphosphate + Geranyl diphosphate (R01658, EC 2.5.1.1). Catalysed by farnesyl diphosphate synthase: FDPS (107324526); geranylgeranyl diphosphate synthase, type III: GGPS1 (107311374).
(2) Geranyl diphosphate + Isopentenyl diphosphate <=> trans,trans-Farnesyl diphosphate. Geranyl diphosphate + Isopentenyl diphosphate <=> Diphosphate + trans,trans-Farnesyl diphosphate (R02003, EC 2.5.1.10). Catalysed by farnesyl diphosphate synthase: FDPS; geranylgeranyl diphosphate synthase, type III: GGPS1.
(3) trans,trans-Farnesyl diphosphate + Isopentenyl diphosphate <=> Geranylgeranyl diphosphate. trans,trans-Farnesyl diphosphate + Isopentenyl diphosphate <=> Diphosphate + Geranylgeranyl diphosphate (R02061, EC 2.5.1.29). Catalysed by geranylgeranyl diphosphate synthase, type III: GGPS1.

Ergocalciferol biosynthesis, FPP => ergosterol/ergocalciferol (module M00102, partly present)
(1) trans,trans-Farnesyl diphosphate <=> Presqualene diphosphate. 2 trans,trans-Farnesyl diphosphate <=> Diphosphate + Presqualene diphosphate (R00702, EC 2.5.1.21). Catalysed by farnesyl-diphosphate farnesyltransferase: 107306801, FDFT1 (107312392).
(2) Presqualene diphosphate <=> Squalene. Presqualene diphosphate + NADPH + H+ <=> Diphosphate + Squalene + NADP+ (R02872, EC 2.5.1.21). Catalysed by farnesyl-diphosphate farnesyltransferase: 107306801, FDFT1.
(3) Squalene <=> (S)-2,3-Epoxysqualene. Squalene + Oxygen + [Reduced NADPH---hemoprotein reductase] <=> (S)-2,3-Epoxysqualene + [Oxidized NADPH---hemoprotein reductase] + H2O (R02874, EC 1.14.14.17). Catalysed by squalene monooxygenase: SQLE (107310534).
(4) (S)-2,3-Epoxysqualene <=> Lanosterol (R03199, EC 5.4.99.7). Catalysed by lanosterol synthase: LSS (107316378).
(5) Lanosterol <=> 4,4-Dimethyl-5alpha-cholesta-8,14,24-trien-3beta-ol. Lanosterol + 3 [Reduced NADPH---hemoprotein reductase] + 3 Oxygen <=> 4,4-Dimethyl-5alpha-cholesta-8,14,24-trien-3beta-ol + Formate + 3 [Oxidized NADPH---hemoprotein reductase] + 4 H2O (R05640, EC 1.14.14.154). Catalysed by sterol 14alpha-demethylase: CYP51A1 (107309008).
(6) 4,4-Dimethyl-5alpha-cholesta-8,14,24-trien-3beta-ol <=> 14-Demethyllanosterol. 14-Demethyllanosterol + NADP+ <=> 4,4-Dimethyl-5alpha-cholesta-8,14,24-trien-3beta-ol + NADPH + H+ (R05639, EC 1.3.1.70). Catalysed by Delta14-sterol reductase (lamin-B receptor): LBR (107311040).
(7) 14-Demethyllanosterol <=> 4alpha-Methylzymosterol-4-carboxylate. 14-Demethyllanosterol + 6 Ferrocytochrome b5 + 3 Oxygen + 6 H+ <=> 4alpha-Methylzymosterol-4-carboxylate + 6 Ferricytochrome b5 + 4 H2O (R07509, EC 1.14.18.9). Catalysed by methylsterol monooxygenase: MSMO1 (107313018).
(8) 4alpha-Methylzymosterol-4-carboxylate <=> 3-Keto-4-methylzymosterol. 4alpha-Methylzymosterol-4-carboxylate + NADP+ <=> 3-Keto-4-methylzymosterol + NADPH + H+ + CO2 (R07494, EC 1.1.1.170). Catalysed by sterol-4alpha-carboxylate 3-dehydrogenase (decarboxylating): NSDHL (107312870).
(9) 3-Keto-4-methylzymosterol <=> 4alpha-Methylzymosterol. 3-Keto-4-methylzymosterol + NADPH + H+ <=> 4alpha-Methylzymosterol + NADP+ (R07495, EC 1.1.1.270). Catalysed by 17beta-estradiol 17-dehydrogenase / 3beta-hydroxysteroid 3-dehydrogenase: HSD17B7 (107317140).
(10) 4alpha-Methylzymosterol <=> 4alpha-Carboxy-5alpha-cholesta-8,24-dien-3beta-ol. 4alpha-Methylzymosterol + 6 Ferrocytochrome b5 + 3 Oxygen + 6 H+ <=> 4alpha-Carboxy-5alpha-cholesta-8,24-dien-3beta-ol + 6 Ferricytochrome b5 + 4 H2O (R12403, EC 1.14.18.9). Catalysed by methylsterol monooxygenase: MSMO1.
(11) 4alpha-Carboxy-5alpha-cholesta-8,24-dien-3beta-ol <=> Zymosterone. 4alpha-Carboxy-5alpha-cholesta-8,24-dien-3beta-ol + NADP+ <=> Zymosterone + NADPH + H+ + CO2 (R12404, EC 1.1.1.170). Catalysed by sterol-4alpha-carboxylate 3-dehydrogenase (decarboxylating): NSDHL.
(12) Zymosterone <=> Zymosterol. Zymosterone + NADPH + H+ <=> Zymosterol + NADP+ (R12405, EC 1.1.1.270). Catalysed by 17beta-estradiol 17-dehydrogenase / 3beta-hydroxysteroid 3-dehydrogenase: HSD17B7.
(13) Zymosterol <=> Fecosterol. Reaction R04427. No gene is listed for this step.
(14) Fecosterol => Episterol. Reaction R07497. No gene is listed for this step.
(15) Episterol <=> 5-Dehydroepisterol. Episterol + 2 Ferrocytochrome b5 + Oxygen + 2 H+ <=> 5-Dehydroepisterol + 2 Ferricytochrome b5 + 2 H2O (R07491, EC 1.14.19.20). Catalysed by Delta7-sterol 5-desaturase: SC5D (107324219).
(16) 5-Dehydroepisterol <=> Ergosta-5,7,22,24(28)-tetraen-3beta-ol. Reaction R07506. No gene is listed for this step.
(17) Ergosta-5,7,22,24(28)-tetraen-3beta-ol <=> Ergosterol. Reaction R05641. No gene is listed for this step.
(18) Ergosterol => Vitamin D2. Ergosterol + hn <=> Vitamin D2 (R03677). Non-enzymatic.

Photorespiration (module M00532, partly present)
(1) D-Ribulose 1,5-bisphosphate <=> 2-Phosphoglycolate + 3-Phospho-D-glycerate. Reaction R03140. No gene is listed for this step.
(2) 2-Phosphoglycolate <=> Glycolate. 2-Phosphoglycolate + H2O <=> Glycolate + Orthophosphate (R01334, EC 3.1.3.18). Catalysed by phosphoglycolate phosphatase: PGP (107320724).
(3) Glycolate + Oxygen <=> Glyoxylate + Hydrogen peroxide (R00475, EC 1.1.3.15). Catalysed by (S)-2-hydroxy-acid oxidase: HAO1 (107310954), HAO2 (107319376).
(4) Hydrogen peroxide <=> Oxygen. 2 Hydrogen peroxide <=> Oxygen + 2 H2O (R00009, EC 1.11.1.6). Catalysed by catalase: CAT (107314403).
(5) From the product of step 3: Glyoxylate + L-Glutamate <=> 2-Oxoglutarate + Glycine. Glycine + 2-Oxoglutarate <=> Glyoxylate + L-Glutamate (R00372, EC 2.6.1.44). Catalysed by alanine-glyoxylate transaminase / (R)-3-amino-2-methylpropionate-pyruvate transaminase: AGXT2 (107305776); alanine-glyoxylate transaminase / serine-glyoxylate transaminase / serine-pyruvate transaminase: AGXT (107318004).
* Alternative to step 5: Glyoxylate => Glycine. L-Alanine + Glyoxylate <=> Pyruvate + Glycine (R00369, EC 2.6.1.44). Catalysed by alanine-glyoxylate transaminase / (R)-3-amino-2-methylpropionate-pyruvate transaminase: AGXT2; alanine-glyoxylate transaminase / serine-glyoxylate transaminase / serine-pyruvate transaminase: AGXT.
(6) Glycine <=> L-Serine. 5,10-Methylenetetrahydrofolate + Glycine + H2O <=> Tetrahydrofolate + L-Serine (R00945, EC 2.1.2.1). Catalysed by glycine hydroxymethyltransferase: SHMT1 (107320580), SHMT2 (107325837).
(7) L-Serine + Glyoxylate <=> Hydroxypyruvate + Glycine (R00588, EC 2.6.1.45). Catalysed by alanine-glyoxylate transaminase / serine-glyoxylate transaminase / serine-pyruvate transaminase: AGXT.
(8) Hydroxypyruvate <=> D-Glycerate. D-Glycerate + NAD+ <=> Hydroxypyruvate + NADH + H+ (R01388, EC 1.1.1.81). Catalysed by glyoxylate/hydroxypyruvate reductase: GRHPR (107306744). Alternatively: D-Glycerate + NADP+ <=> Hydroxypyruvate + NADPH + H+ (R01392, EC 1.1.1.79, 1.1.1.81). Catalysed by glyoxylate/hydroxypyruvate reductase: GRHPR.
(9) D-Glycerate <=> 3-Phospho-D-glycerate. Reaction R01514. No gene is listed for this step.
(10) From the product of step 7: Glycine <=> Ammonia. Glycine + Tetrahydrofolate + NAD+ <=> 5,10-Methylenetetrahydrofolate + Ammonia + CO2 + NADH + H+ (R01221, EC 1.4.1.27). Catalysed by glycine cleavage system P protein (glycine dehydrogenase): GLDC (107306112); dihydrolipoyl dehydrogenase: DLD (107307966); glycine cleavage system T protein (aminomethyltransferase): AMT (107319594); glycine cleavage system H protein: GCSH (107319384).

Ornithine-ammonia cycle (module M00978, partly present)
(1) Ammonia <=> L-Glutamine. ATP + L-Glutamate + Ammonia <=> ADP + Orthophosphate + L-Glutamine (R00253, EC 6.3.1.2). Catalysed by glutamine synthetase: GLUL (107317270), 107321620.
(2) L-Glutamine <=> Carbamoyl phosphate. 2 ATP + L-Glutamine + HCO3- + H2O <=> 2 ADP + Orthophosphate + L-Glutamate + Carbamoyl phosphate (R00575, EC 6.3.5.5). Catalysed by carbamoyl-phosphate synthase / aspartate carbamoyltransferase / dihydroorotase: CAD (107312305).
(3) Carbamoyl phosphate <=> L-Citrulline. Carbamoyl phosphate + L-Ornithine <=> Orthophosphate + L-Citrulline (R01398, EC 2.1.3.3). Catalysed by ornithine carbamoyltransferase: OTC (107324507).
(4) L-Citrulline <=> N-(L-Arginino)succinate. ATP + L-Citrulline + L-Aspartate <=> AMP + Diphosphate + N-(L-Arginino)succinate (R01954, EC 6.3.4.5). Catalysed by argininosuccinate synthase: ASS1 (107321916).
(5) N-(L-Arginino)succinate <=> L-Arginine. N-(L-Arginino)succinate <=> Fumarate + L-Arginine (R01086, EC 4.3.2.1). Catalysed by argininosuccinate lyase: 107322497.
(6) L-Arginine <=> CO2 + Ammonia. Reaction R13308. No gene is listed for this step.

Glyoxylate cycle (module M00012, partly present)
(1) Acetyl-CoA + Oxaloacetate <=> Citrate. Citrate + CoA <=> Acetyl-CoA + H2O + Oxaloacetate (R00351, EC 2.3.3.1). Catalysed by citrate synthase: CS (107325848).
(2) Citrate <=> cis-Aconitate. Citrate <=> cis-Aconitate + H2O (R01325, EC 4.2.1.3). Catalysed by aconitate hydratase: ACO1 (107306675), ACO2 (107313127).
(3) cis-Aconitate <=> Isocitrate. Isocitrate <=> cis-Aconitate + H2O (R01900, EC 4.2.1.3). Catalysed by aconitate hydratase: ACO1, ACO2.
(4) Isocitrate <=> Glyoxylate. Reaction R00479. No gene is listed for this step.
(5) Acetyl-CoA + Glyoxylate => (S)-Malate. Reaction R00472 or R00473 then R10612. No gene is listed for this step.
(6) (S)-Malate <=> Oxaloacetate. (S)-Malate + NAD+ <=> Oxaloacetate + NADH + H+ (R00342, EC 1.1.1.37). Catalysed by malate dehydrogenase: MDH1 (107310702); malate dehydrogenase: MDH2 (107322573).

Further reactions
* Obtusifoliol <=> 4alpha-Methyl-5alpha-ergosta-8,14,24(28)-trien-3beta-ol. Obtusifoliol + 3 [Reduced NADPH---hemoprotein reductase] + 3 Oxygen <=> 4alpha-Methyl-5alpha-ergosta-8,14,24(28)-trien-3beta-ol + Formate + 3 [Oxidized NADPH---hemoprotein reductase] + 4 H2O (R05731, EC 1.14.14.154). Catalysed by sterol 14alpha-demethylase: CYP51A1.
* 4alpha-Methylfecosterol <=> 24-Methylenelophenol (R07484, EC 5.3.3.5). Catalysed by cholestenol Delta-isomerase: EBP (107307202).
* Delta7-Avenasterol <=> 5-Dehydroavenasterol. Delta7-Avenasterol + 2 Ferrocytochrome b5 + Oxygen + 2 H+ <=> 5-Dehydroavenasterol + 2 Ferricytochrome b5 + 2 H2O (R07486, EC 1.14.19.20). Catalysed by Delta7-sterol 5-desaturase: SC5D.
* 5-Dehydroavenasterol <=> Isofucosterol (R07487, EC 1.3.1.21). Catalysed by 7-dehydrocholesterol reductase: DHCR7 (107314280).
* Isofucosterol <=> beta-Sitosterol. Isofucosterol + NADPH + H+ <=> beta-Sitosterol + NADP+ (R07488, EC 1.3.1.-). Catalysed by Delta24-sterol reductase: DHCR24 (107317761).
* 5-Dehydroepisterol <=> 24-Methylenecholesterol (R07492, EC 1.3.1.21). Catalysed by 7-dehydrocholesterol reductase: DHCR7.
* 24-Methylenecholesterol <=> Campesterol. 24-Methylenecholesterol + NADPH + H+ <=> Campesterol + NADP+ (R07493, EC 1.3.1.-). Catalysed by Delta24-sterol reductase: DHCR24.
* OPC8-CoA <=> trans-2-Enoyl-OPC8-CoA. OPC8-CoA + FAD <=> trans-2-Enoyl-OPC8-CoA + FADH2 (R07888, EC 1.3.3.6). Catalysed by acyl-CoA oxidase: ACOX3 (107313952), ACOX1 (107322018).
* 3-Oxo-OPC8-CoA <=> OPC6-CoA. OPC6-CoA + Acetyl-CoA <=> CoA + 3-Oxo-OPC8-CoA (R07891, EC 2.3.1.16). Catalysed by acetyl-CoA acyltransferase 1: ACAA1.
* OPC6-CoA <=> trans-2-Enoyl-OPC6-CoA. OPC6-CoA + FAD <=> trans-2-Enoyl-OPC6-CoA + FADH2 (R07892, EC 1.3.3.6). Catalysed by acyl-CoA oxidase: ACOX3, ACOX1.
* 3-Oxo-OPC6-CoA <=> OPC4-CoA. OPC4-CoA + Acetyl-CoA <=> CoA + 3-Oxo-OPC6-CoA (R07895, EC 2.3.1.16). Catalysed by acetyl-CoA acyltransferase 1: ACAA1.
* OPC4-CoA <=> trans-2-Enoyl-OPC4-CoA. OPC4-CoA + FAD <=> trans-2-Enoyl-OPC4-CoA + FADH2 (R07896, EC 1.3.3.6). Catalysed by acyl-CoA oxidase: ACOX3, ACOX1.
* 3-Oxo-OPC4-CoA <=> (+)-7-Isojasmonic acid CoA. (+)-7-Isojasmonic acid CoA + Acetyl-CoA <=> CoA + 3-Oxo-OPC4-CoA (R07899, EC 2.3.1.16). Catalysed by acetyl-CoA acyltransferase 1: ACAA1.
* 3-Methyl-2-oxobutanoic acid <=> L-Valine. L-Valine + 2-Oxoglutarate <=> 3-Methyl-2-oxobutanoic acid + L-Glutamate (R01214, EC 2.6.1.42). Catalysed by branched-chain amino acid aminotransferase: 107307233, BCAT1 (107316588).
* (S)-3-Methyl-2-oxopentanoic acid <=> L-Isoleucine. L-Isoleucine + 2-Oxoglutarate <=> (S)-3-Methyl-2-oxopentanoic acid + L-Glutamate (R02199, EC 2.6.1.42). Catalysed by branched-chain amino acid aminotransferase: 107307233, BCAT1.
* L-Glutamate <=> L-Glutamyl-tRNA(Glu). tRNA(Glu) + L-Glutamate + ATP <=> L-Glutamyl-tRNA(Glu) + Diphosphate + AMP (R05578, EC 6.1.1.17). Catalysed by glutamyl-tRNA synthetase: EARS2 (107320784); bifunctional glutamyl/prolyl-tRNA synthetase: EPRS1 (107311011).
* alpha-D-Sedoheptulopyranose 7-phosphate <=> 2-epi-5-epi-Valiolone. alpha-D-Sedoheptulopyranose 7-phosphate <=> 2-epi-5-epi-Valiolone + Orthophosphate (R10937, EC 4.2.3.152). Catalysed by 2-epi-5-epi-valiolone synthase: 107319740.
* Riboflavin <=> FMN. ATP + Riboflavin <=> ADP + FMN (R00549, EC 2.7.1.26). Catalysed by riboflavin kinase: 107306186, RFK (107306220).
* FMN <=> FAD. ATP + FMN <=> Diphosphate + FAD (R00161, EC 2.7.7.2). Catalysed by FAD synthetase: FLAD1 (107324491).
* 4-Hydroxybenzoate + all-trans-Polyprenyl diphosphate <=> 4-Hydroxy-3-polyprenylbenzoate. all-trans-Polyprenyl diphosphate + 4-Hydroxybenzoate <=> 4-Hydroxy-3-polyprenylbenzoate + Diphosphate (R05000, EC 2.5.1.39). Catalysed by 4-hydroxybenzoate polyprenyltransferase: COQ2 (107313429).
* 2-Methoxy-6-all-trans-polyprenyl-1,4-benzoquinol <=> 5-Methoxy-2-methyl-3-(all-trans-polyprenyl)benzene-1,4-diol. S-Adenosyl-L-methionine + 2-Methoxy-6-all-trans-polyprenyl-1,4-benzoquinol <=> S-Adenosyl-L-homocysteine + 5-Methoxy-2-methyl-3-(all-trans-polyprenyl)benzene-1,4-diol (R09737, EC 2.1.1.201). Catalysed by 2-methoxy-6-polyprenyl-1,4-benzoquinol methylase: COQ5 (107321363).
* 5-Methoxy-2-methyl-3-(all-trans-polyprenyl)benzene-1,4-diol <=> 3-Demethylubiquinol. 5-Methoxy-2-methyl-3-(all-trans-polyprenyl)benzene-1,4-diol + Reduced acceptor + Oxygen <=> 3-Demethylubiquinol + Acceptor + H2O (R12067, EC 1.14.99.60). Catalysed by 3-demethoxyubiquinol 3-hydroxylase: COQ7 (107320852).
* D-Fructose 6-phosphate <=> D-Mannose 6-phosphate. D-Mannose 6-phosphate <=> D-Fructose 6-phosphate (R00772, EC 5.3.1.8). Catalysed by mannose-6-phosphate isomerase: MPI (107318569).
* D-Mannose 6-phosphate <=> D-Mannose 1-phosphate (R01818, EC 5.4.2.8). Catalysed by phosphomannomutase: PMM1 (107313164), PMM2 (107320836).
* D-Mannose 1-phosphate <=> GDP-mannose. GTP + D-Mannose 1-phosphate <=> Diphosphate + GDP-mannose (R00885, EC 2.7.7.13). Catalysed by mannose-1-phosphate guanylyltransferase: GMPPA (107317010), GMPPB (107319589).
* L-Methionine <=> S-Adenosyl-L-methionine. Orthophosphate + Diphosphate + S-Adenosyl-L-methionine <=> ATP + L-Methionine + H2O (R00177, EC 2.5.1.6). Catalysed by S-adenosylmethionine synthetase: 107306415, MAT1A (107315586), MAT2B (107320254), MAT2A (107323600).
* L-Tryptophan <=> Tryptamine. L-Tryptophan <=> Tryptamine + CO2 (R00685, EC 4.1.1.105, 4.1.1.28). Catalysed by aromatic-L-amino-acid/L-tryptophan decarboxylase: DDC (107309491).
* Amylose <=> Starch (R02110, EC 2.4.1.18). Catalysed by 1,4-alpha-glucan branching enzyme: GBE1 (107322246).
* L-Aspartate <=> beta-Alanine. L-Aspartate <=> beta-Alanine + CO2 (R00489, EC 4.1.1.11, 4.1.1.15). Catalysed by glutamate decarboxylase: GAD2 (107308980), GAD1 (107316717); sulfinoalanine decarboxylase / aspartate 1-decarboxylase: CSAD (107306953), GADL1 (107309316).
* dTDP-glucose <=> dTDP-4-oxo-6-deoxy-D-glucose. dTDP-glucose <=> dTDP-4-oxo-6-deoxy-D-glucose + H2O (R06513, EC 4.2.1.46). Catalysed by dTDP-glucose 4,6-dehydratase: TGDS (107308003).
* Phenylpyruvate <=> L-Phenylalanine. L-Phenylalanine + 2-Oxoglutarate <=> Phenylpyruvate + L-Glutamate (R00694, EC 2.6.1.1, 2.6.1.5). Catalysed by tyrosine aminotransferase: TAT (107319455); aspartate aminotransferase, cytoplasmic: GOT1 (107316032); aspartate aminotransferase, mitochondrial: GOT2 (107319061).
* 24-Methylenecholesterol <=> 24-epi-Campesterol. 24-Methylenecholesterol + NADPH + H+ <=> 24-epi-Campesterol + NADP+ (R11096, EC 1.3.1.-). Catalysed by Delta24-sterol reductase: DHCR24.
* trans,trans-Farnesyl diphosphate <=> ditrans,polycis-Polyprenyl diphosphate. trans,trans-Farnesyl diphosphate + n Isopentenyl diphosphate <=> ditrans,polycis-Polyprenyl diphosphate + n Diphosphate (R05556, EC 2.5.1.87). Catalysed by ditrans,polycis-polyprenyl diphosphate synthase: DHDDS (107324014); dehydrodolichyl diphosphate syntase complex subunit NUS1: NUS1 (107311865).
* trans,trans-Farnesyl diphosphate <=> all-trans-Decaprenyl diphosphate. trans,trans-Farnesyl diphosphate + 7 Isopentenyl diphosphate <=> all-trans-Decaprenyl diphosphate + 7 Diphosphate (R09249, EC 2.5.1.91). Catalysed by decaprenyl-diphosphate synthase subunit 1: PDSS1 (107308955); decaprenyl-diphosphate synthase subunit 2: PDSS2 (107311883).
* trans,trans-Farnesyl diphosphate <=> S-Farnesyl protein. trans,trans-Farnesyl diphosphate + Protein-cysteine <=> S-Farnesyl protein + Diphosphate (R09844, EC 2.5.1.58). Catalysed by protein farnesyltransferase subunit beta: FNTB (107314159); protein farnesyltransferase/geranylgeranyltransferase type-1 subunit alpha: FNTA (107306423).
* S-Farnesyl protein <=> Protein C-terminal S-farnesyl-L-cysteine. S-Farnesyl protein + H2O <=> Protein C-terminal S-farnesyl-L-cysteine + Peptide (R09845, EC 3.4.24.84). Catalysed by STE24 endopeptidase: ZMPSTE24 (107323906).
* Protein C-terminal S-farnesyl-L-cysteine <=> Protein C-terminal S-farnesyl-L-cysteine methyl ester. S-Adenosyl-L-methionine + Protein C-terminal S-farnesyl-L-cysteine <=> S-Adenosyl-L-homocysteine + Protein C-terminal S-farnesyl-L-cysteine methyl ester (R04496, EC 2.1.1.100). Catalysed by protein-S-isoprenylcysteine O-methyltransferase: ICMT (107323474).
* Farnesylcysteine <=> 2-trans,6-trans-Farnesal. Farnesylcysteine + Oxygen + H2O <=> 2-trans,6-trans-Farnesal + L-Cysteine + Hydrogen peroxide (R09562, EC 1.8.3.5, 1.8.3.6). Catalysed by prenylcysteine oxidase / farnesylcysteine lyase: PCYOX1 (107323602).
* Lanosterol <=> 4,4-Dimethyl-5alpha-cholesta-8,14,24-trien-3beta-ol. Lanosterol + 6 Reduced ferredoxin + 6 H+ + 3 Oxygen <=> 4,4-Dimethyl-5alpha-cholesta-8,14,24-trien-3beta-ol + Formate + 6 Oxidized ferredoxin + 4 H2O (R12323, EC 1.14.15.36). Catalysed by sterol 14alpha-demethylase: CYP51A1.
* Zymosterol <=> 5alpha-Cholest-8-en-3beta-ol. Zymosterol + NADPH + H+ <=> 5alpha-Cholest-8-en-3beta-ol + NADP+ (R07498, EC 1.3.1.72). Catalysed by Delta24-sterol reductase: DHCR24.
* Acyl-carrier protein + Malonyl-CoA <=> Malonyl-[acyl-carrier protein]. Malonyl-CoA + Acyl-carrier protein <=> CoA + Malonyl-[acyl-carrier protein] (R01626, EC 2.3.1.39). Catalysed by [acyl-carrier-protein] S-malonyltransferase: MCAT (107317325).
* Acetyl-CoA + Oxaloacetate <=> Citrate. ATP + Citrate + CoA <=> ADP + Orthophosphate + Acetyl-CoA + Oxaloacetate (R00352, EC 2.3.3.8). Catalysed by ATP citrate (pro-S)-lyase: ACLY (107325118).
* Acetyl-CoA <=> Malonyl-CoA. ATP + Acetyl-CoA + HCO3- <=> ADP + Orthophosphate + Malonyl-CoA (R00742, EC 6.4.1.2). Catalysed by acetyl-CoA carboxylase / biotin carboxylase 2: ACACB (107321488); acetyl-CoA carboxylase / biotin carboxylase 1: ACACA (107322768).
* Acetaldehyde <=> Acetate. Acetaldehyde + NAD+ + H2O <=> Acetate + NADH + H+ (R00710, EC 1.2.1.3). Catalysed by aldehyde dehydrogenase (NAD+): ALDH2 (107321157), ALDH3A2 (107322396); aldehyde dehydrogenase family 9 member A1: ALDH9A1 (107317241); aldehyde dehydrogenase family 7 member A1: ALDH7A1 (107306701).
* Acetate <=> Acetyl-CoA. ATP + Acetate + CoA <=> AMP + Diphosphate + Acetyl-CoA (R00235, EC 6.2.1.1). Catalysed by acetyl-CoA synthetase: ACSS1 (107310958), 107315148, ACSS2 (107322850).
* Propanoyl-CoA + Acetyl-CoA <=> 2-Methylacetoacetyl-CoA. Propanoyl-CoA + Acetyl-CoA <=> CoA + 2-Methylacetoacetyl-CoA (R00927, EC 2.3.1.16). Catalysed by acetyl-CoA acyltransferase 2: ACAA2; acetyl-CoA acyltransferase: HADHB; acetyl-CoA acyltransferase 1: ACAA1.
* cis-beta-D-Glucosyl-2-hydroxycinnamate <=> cis-2-Hydroxycinnamate. cis-beta-D-Glucosyl-2-hydroxycinnamate + H2O <=> cis-2-Hydroxycinnamate + D-Glucose (R04998, EC 3.2.1.21). Catalysed by beta-glucosidase: 107323912.
* Acetaldehyde <=> Acetate. Acetaldehyde + NADP+ + H2O <=> Acetate + NADPH + H+ (R00711, EC 1.2.1.5). Catalysed by aldehyde dehydrogenase (NAD(P)+): 107314145, 116652398.
* Very-long-chain acyl-CoA + Malonyl-CoA <=> Very-long-chain 3-oxoacyl-CoA. Very-long-chain acyl-CoA + Malonyl-CoA <=> Very-long-chain 3-oxoacyl-CoA + CO2 + CoA (R10825, EC 2.3.1.199). Catalysed by elongation of very long chain fatty acids protein 6: ELOVL6 (107313601), ELOVL3 (107315876); elongation of very long chain fatty acids protein 2: ELOVL2 (107309660); elongation of very long chain fatty acids protein 5: ELOVL5 (107312117); elongation of very long chain fatty acids protein 1: ELOVL1 (107317407); elongation of very long chain fatty acids protein 4: ELOVL4 (107312020); elongation of very long chain fatty acids protein 7: ELOVL7 (107306023).
* Malonyl-CoA <=> Dodecanoyl-[acyl-carrier protein]. Malonyl-CoA + Acetyl-CoA <=> Dodecanoyl-[acyl-carrier protein] (R11671). Catalysed by [acyl-carrier-protein] S-malonyltransferase: MCAT.
* 4-Hydroxybenzoate + all-trans-Nonaprenyl diphosphate <=> 3-Nonaprenyl-4-hydroxybenzoate. all-trans-Nonaprenyl diphosphate + 4-Hydroxybenzoate <=> Diphosphate + 3-Nonaprenyl-4-hydroxybenzoate (R07273, EC 2.5.1.39). Catalysed by 4-hydroxybenzoate polyprenyltransferase: COQ2.
* (9Z,12Z,15Z)-Octadecatrienoic acid <=> Stearidonic acid. (9Z,12Z,15Z)-Octadecatrienoic acid + Reduced acceptor + Oxygen <=> Stearidonic acid + Acceptor + 2 H2O (R07861, EC 1.14.19.-). Catalysed by acyl-CoA 6-desaturase (Delta-6 desaturase): FADS2 (107314439).
